645462.3.PATRIC.KEGGprot.bhi (csbl/cdifficile_diet_interactions): Lysine degradation
Organism: an organism or community that the file does not name
4 reactions and 4 genes.
The model file names no subsystems; reactions are grouped by the subsystem or pathway that their identifiers have in BiGG, VMH, KEGG or MetaCyc, so a group may be only a fragment of its pathway.
Identifiers like cdc:CD196_2519 are KEGG genes, often of other species, which seem to stand in for this genome's matching genes.

reaction | equation | compartment | EC | gene rule | PMID
Butanoyl-CoA:acetoacetate CoA-transferase | Butyryl-CoA + Acetoacetate <=> Butyrate + Acetoacetyl-CoA | cytosol | 2.8.3.9 | cdc:CD196_2519 or cdc:CD196_2518 | -
L-Lysine 2,3-aminomutase | L-Lysine <=> L-beta-Lysine | cytosol | 5.4.3.2 | tli:Tlie_1391 | -
2,5-Diaminohexanoate:NAD+ oxidoreductase (deaminating) | 2,5-Diaminohexanoate + H2O + NAD <=> 2-Amino-5-oxohexanoate + NADH + NH3 + H+ | cytosol | 1.4.1.12 | cdc:CD196_0399 | -
2,5-Diaminohexanoate:NADP+ oxidoreductase (deaminating) | H2O + NADP + 2,5-Diaminohexanoate <=> NADPH + NH3 + H+ + 2-Amino-5-oxohexanoate | cytosol | 1.4.1.12 | cdc:CD196_0399 | -

Genes: cdc:CD196_2519, cdc:CD196_2518, tli:Tlie_1391, cdc:CD196_0399